One subsystem of Bacillus_anthracis_str._Ames_SEED_model (yw595/SEED), a genome-scale metabolic model of Bacillus anthracis str. Ames: 3 reactions and 122 genes (part 8 of 12).

reaction | equation | compartment | EC | gene rule | PMID
(continued) peg.116 and peg.117 and peg.118 and peg.119 and peg.120 and peg.121 and peg.122 and peg.123 and peg.124 and peg.125 and peg.83 and peg.85 and peg.4316 and peg.4318) or (peg.295 and peg.296 and peg.297 and peg.73 and peg.101 and peg.102 and peg.4448 and peg.4449 and peg.5159 and peg.4451 and peg.1093 and peg.4613 and peg.3636 and peg.4185 and peg.4918 and peg.59 and peg.3674 and peg.5311 and peg.130 and peg.131 and peg.132 and peg.134 and peg.3666 and peg.3730 and peg.11 and peg.368 and peg.5295 and peg.5297 and peg.2002 and peg.33 and peg.4277 and peg.4278 and peg.4263 and peg.94 and peg.95 and peg.96 and peg.4331 and peg.138 and peg.139 and peg.3617 and peg.4198 and peg.4534 and peg.5292 and peg.3648 and peg.5191 and peg.3652 and peg.4143 and peg.4433 and peg.4434 and peg.4435 and peg.105 and peg.106 and peg.107 and peg.108 and peg.109 and peg.110 and peg.111 and peg.112 and peg.113 and peg.114 and peg.115 and peg.116 and peg.117 and peg.118 and peg.119 and peg.120 and peg.121 and peg.122 and peg.123 and peg.124 and peg.125 and peg.83 and peg.85 and peg.4316 and peg.4318) or (peg.295 and peg.296 and peg.297 and peg.73 and peg.101 and peg.102 and peg.4448 and peg.4449 and peg.5159 and peg.2195 and peg.3120 and peg.4613 and peg.3636 and peg.4185 and peg.4918 and peg.59 and peg.3674 and peg.5311 and peg.130 and peg.131 and peg.132 and peg.134 and peg.3666 and peg.3730 and peg.11 and peg.368 and peg.5295 and peg.5297 and peg.2002 and peg.33 and peg.4277 and peg.4278 and peg.4263 and peg.94 and peg.95 and peg.96 and peg.4331 and peg.138 and peg.139 and peg.3617 and peg.4198 and peg.4534 and peg.5292 and peg.3648 and peg.5191 and peg.3652 and peg.4143 and peg.4433 and peg.4434 and peg.4435 and peg.105 and peg.106 and peg.107 and peg.108 and peg.109 and peg.110 and peg.111 and peg.112 and peg.113 and peg.114 and peg.115 and peg.116 and peg.117 and peg.118 and peg.119 and peg.120 and peg.121 and peg.122 and peg.123 and peg.124 and peg.125 and peg.83 and peg.85 and peg.4316 and peg.4318) or (peg.295 and peg.296 and peg.297 and peg.73 and peg.101 and peg.102 and peg.4448 and peg.4449 and peg.5159 and peg.4451 and peg.3120 and peg.4613 and peg.3636 and peg.4185 and peg.4918 and peg.59 and peg.3674 and peg.5311 and peg.130 and peg.131 and peg.132 and peg.134 and peg.3666 and peg.3730 and peg.11 and peg.368 and peg.5295 and peg.5297 and peg.2002 and peg.33 and peg.4277 and peg.4278 and peg.4263 and peg.94 and peg.95 and peg.96 and peg.4331 and peg.138 and peg.139 and peg.3617 and peg.4198 and peg.4534 and peg.5292 and peg.3648 and peg.5191 and peg.3652 and peg.4143 and peg.4433 and peg.4434 and peg.4435 and peg.105 and peg.106 and peg.107 and peg.108 and peg.109 and peg.110 and peg.111 and peg.112 and peg.113 and peg.114 and peg.115 and peg.116 and peg.117 and peg.118 and peg.119 and peg.120 and peg.121 and peg.122 and peg.123 and peg.124 and peg.125 and peg.83 and peg.85 and peg.4316 and peg.4318) or (peg.295 and peg.296 and peg.297 and peg.73 and peg.101 and peg.102 and peg.4448 and peg.4449 and peg.5159 and peg.2195 and peg.1093 and peg.4613 and peg.3636 and peg.4185 and peg.4537 and peg.59 and peg.3674 and peg.5311 and peg.130 and peg.131 and peg.132 and peg.134 and peg.3666 and peg.3730 and peg.11 and peg.3628 and peg.5295 and peg.5297 and peg.2002 and peg.33 and peg.4277 and peg.4278 and peg.4263 and peg.94 and peg.95 and peg.96 and peg.4331 and peg.138 and peg.139 and peg.3617 and peg.4198 and peg.4534 and peg.5292 and peg.3648 and peg.5191 and peg.3652 and peg.4143 and peg.4433 and peg.4434 and peg.4435 and peg.105 and peg.106 and peg.107 and peg.108 and peg.109 and peg.110 and peg.111 and peg.112 and peg.113 and peg.114 and peg.115 and peg.116 and peg.117 and peg.118 and peg.119 and peg.120 and peg.121 and peg.122 and peg.123 and peg.124 and peg.125 and peg.83 and peg.85 and peg.4316 and peg.4318) or (peg.295 and peg.296 and peg.297 and peg.73 and peg.101 and peg.102 and peg.4448 and peg.4449 and peg.5159 and peg.4451 and peg.1093 and peg.4613 and peg.3636 and peg.4185 and peg.4537 and peg.59 and peg.3674 and peg.5311 and peg.130 and peg.131 and peg.132 and peg.134 and peg.3666 and peg.3730 and peg.11 and peg.3628 and peg.5295 and peg.5297 and peg.2002 and peg.33 and peg.4277 and peg.4278 and peg.4263 and peg.94 and peg.95 and peg.96 and peg.4331 and peg.138 and peg.139 and peg.3617 and peg.4198 and peg.4534 and peg.5292 and peg.3648 and peg.5191 and peg.3652 and peg.4143 and peg.4433 and peg.4434 and peg.4435 and peg.105 and peg.106 and peg.107 and peg.108 and peg.109 and peg.110 and peg.111 and peg.112 and peg.113 and peg.114 and peg.115 and peg.116 and peg.117 and peg.118 and peg.119 and peg.120 and peg.121 and peg.122 and peg.123 and peg.124 and peg.125 and peg.83 and peg.85 and peg.4316 and peg.4318) or (peg.295 and peg.296 and peg.297 and peg.73 and peg.101 and peg.102 and peg.4448 and peg.4449 and peg.5159 and peg.2195 and peg.3120 and peg.4613 and peg.3636 and peg.4185 and peg.4537 and peg.59 and peg.3674 and peg.5311 and peg.130 and peg.131 and peg.132 and peg.134 and peg.3666 and peg.3730 and peg.11 and peg.3628 and peg.5295 and peg.5297 and peg.2002 and peg.33 and peg.4277 and peg.4278 and peg.4263 and peg.94 and peg.95 and peg.96 and peg.4331 and peg.138 and peg.139 and peg.3617 and peg.4198 and peg.4534 and peg.5292 and peg.3648 and peg.5191 and peg.3652 and peg.4143 and peg.4433 and peg.4434 and peg.4435 and peg.105 and peg.106 and peg.107 and peg.108 and peg.109 and peg.110 and peg.111 and peg.112 and peg.113 and peg.114 and peg.115 and peg.116 and peg.117 and peg.118 and peg.119 and peg.120 and peg.121 and peg.122 and peg.123 and peg.124 and peg.125 and peg.83 and peg.85 and peg.4316 and peg.4318) or (peg.295 and peg.296 and peg.297 and peg.73 and peg.101 and peg.102 and peg.4448 and peg.4449 and peg.5159 and peg.4451 and peg.3120 and peg.4613 and peg.3636 and peg.4185 and peg.4537 and peg.59 and peg.3674 and peg.5311 and peg.130 and peg.131 and peg.132 and peg.134 and peg.3666 and peg.3730 and peg.11 and peg.3628 and peg.5295 and peg.5297 and peg.2002 and peg.33 and peg.4277 and peg.4278 and peg.4263 and peg.94 and peg.95 and peg.96 and peg.4331 and peg.138 and peg.139 and peg.3617 and peg.4198 and peg.4534 and peg.5292 and peg.3648 and peg.5191 and peg.3652 and peg.4143 and peg.4433 and peg.4434 and peg.4435 and peg.105 and peg.106 and peg.107 and peg.108 and peg.109 and peg.110 and peg.111 and peg.112 and peg.113 and peg.114 and peg.115 and peg.116 and peg.117 and peg.118 and peg.119 and peg.120 and peg.121 and peg.122 and peg.123 and peg.124 and peg.125 and peg.83 and peg.85 and peg.4316 and peg.4318) or (peg.295 and peg.296 and peg.297 and peg.73 and peg.101 and peg.102 and peg.4448 and peg.4449 and peg.5159 and peg.2195 and peg.1093 and peg.4613 and peg.3636 and peg.4185 and peg.4918 and peg.59 and peg.3674 and peg.5311 and peg.130 and peg.131 and peg.132 and peg.134 and peg.3666 and peg.3730 and peg.11 and peg.3628 and peg.5295 and peg.5297 and peg.2002 and peg.33 and peg.4277 and peg.4278 and peg.4263 and peg.94 and peg.95 and peg.96 and peg.4331 and peg.138 and peg.139 and peg.3617 and peg.4198 and peg.4534 and peg.5292 and peg.3648 and peg.5191 and peg.3652 and peg.4143 and peg.4433 and peg.4434 and peg.4435 and peg.105 and peg.106 and peg.107 and peg.108 and peg.109 and peg.110 and peg.111 and peg.112 and peg.113 and peg.114 and peg.115 and peg.116 and peg.117 and peg.118 and peg.119 and peg.120 and peg.121 and peg.122 and peg.123 and peg.124 and peg.125 and peg.83 and peg.85 and peg.4316 and peg.4318) or (peg.295 and peg.296 and peg.297 and peg.73 and peg.101 and peg.102 and peg.4448 and peg.4449 and peg.5159 and peg.4451 and peg.1093 and peg.4613 and peg.3636 and peg.4185 and peg.4918 and peg.59 and peg.3674 and peg.5311 and peg.130 and peg.131 and peg.132 and peg.134 and peg.3666 and peg.3730 and peg.11 and peg.3628 and peg.5295 and peg.5297 and peg.2002 and peg.33 and peg.4277 and peg.4278 and peg.4263 and peg.94 and peg.95 and peg.96 and peg.4331 and peg.138 and peg.139 and peg.3617 and peg.4198 and peg.4534 and peg.5292 and peg.3648 and peg.5191 and peg.3652 and peg.4143 and peg.4433 and peg.4434 and peg.4435 and peg.105 and peg.106 and peg.107 and peg.108 and peg.109 and peg.110 and peg.111 and peg.112 and peg.113 and peg.114 and peg.115 and peg.116 and peg.117 and peg.118 and peg.119 and peg.120 and peg.121 and peg.122 and peg.123 and peg.124 and peg.125 and peg.83 and peg.85 and peg.4316 and peg.4318) or (peg.295 and peg.296 and peg.297 and peg.73 and peg.101 and peg.102 and peg.4448 and peg.4449 and peg.5159 and peg.2195 and peg.3120 and peg.4613 and peg.3636 and peg.4185 and peg.4918 and peg.59 and peg.3674 and peg.5311 and peg.130 and peg.131 and peg.132 and peg.134 and peg.3666 and peg.3730 and peg.11 and peg.3628 and peg.5295 and peg.5297 and peg.2002 and peg.33 and peg.4277 and peg.4278 and peg.4263 and peg.94 and peg.95 and peg.96 and peg.4331 and peg.138 and peg.139 and peg.3617 and peg.4198 and peg.4534 and peg.5292 and peg.3648 and peg.5191 and peg.3652 and peg.4143 and peg.4433 and peg.4434 and peg.4435 and peg.105 and peg.106 and peg.107 and peg.108 and peg.109 and peg.110 and peg.111 and peg.112 and peg.113 and peg.114 and peg.115 and peg.116 and peg.117 and peg.118 and peg.119 and peg.120 and peg.121 and peg.122 and peg.123 and peg.124 and peg.125 and peg.83 and peg.85 and peg.4316 and peg.4318) or (peg.295 and peg.296 and peg.297 and peg.73 and peg.101 and peg.102 and peg.4448 and peg.4449 and peg.5159 and peg.4451 and peg.3120 and peg.4613 and peg.3636 and peg.4185 and peg.4918 and peg.59 and peg.3674 and peg.5311 and peg.130 and peg.131 and peg.132 and peg.134 and peg.3666 and peg.3730 and peg.11 and peg.3628 and peg.5295 and peg.5297 and peg.2002 and peg.33 and peg.4277 and peg.4278 and peg.4263 and peg.94 and peg.95 and peg.96 and peg.4331 and peg.138 and peg.139 and peg.3617 and peg.4198 and peg.4534 and peg.5292 and peg.3648 and peg.5191 and peg.3652 and peg.4143 and peg.4433 and peg.4434 and peg.4435 and peg.105 and peg.106 and peg.107 and peg.108 and peg.109 and peg.110 and peg.111 and peg.112 and peg.113 and peg.114 and peg.115 and peg.116 and peg.117 and peg.118 and peg.119 and peg.120 and peg.121 and peg.122 and peg.123 and peg.124 and peg.125 and peg.83 and peg.85 and peg.4316 and peg.4318) or (peg.295 and peg.296 and peg.297 and peg.73 and peg.101 and peg.102 and peg.4448 and peg.4449 and peg.5159 and peg.2195 and peg.1093 and peg.4613 and peg.3636 and peg.4185 and peg.4537 and peg.59 and peg.3674 and peg.5311 and peg.130 and peg.131 and peg.132 and peg.134 and peg.3666 and peg.3730 and peg.11 and peg.368 and peg.5295 and peg.5297 and peg.3702 and peg.33 and peg.4277 and peg.4278 and peg.4263 and peg.94 and peg.95 and peg.96 and peg.4331 and peg.138 and peg.139 and peg.3617 and peg.4198 and peg.4534 and peg.5292 and peg.3648 and peg.5191 and peg.3652 and peg.4143 and peg.4433 and peg.4434 and peg.4435 and peg.105 and peg.106 and peg.107 and peg.108 and peg.109 and peg.110 and peg.111 and peg.112 and peg.113 and peg.114 and peg.115 and peg.116 and peg.117 and peg.118 and peg.119 and peg.120 and peg.121 and peg.122 and peg.123 and peg.124 and peg.125 and peg.83 and peg.85 and peg.4316 and peg.4318) or (peg.295 and peg.296 and peg.297 and peg.73 and peg.101 and peg.102 and peg.4448 and peg.4449 and peg.5159 and peg.4451 and peg.1093 and peg.4613 and peg.3636 and peg.4185 and peg.4537 and peg.59 and peg.3674 and peg.5311 and peg.130 and peg.131 and peg.132 and peg.134 and peg.3666 and peg.3730 and peg.11 and peg.368 and peg.5295 and peg.5297 and peg.3702 and peg.33 and peg.4277 and peg.4278 and peg.4263 and peg.94 and peg.95 and peg.96 and peg.4331 and peg.138 and peg.139 and peg.3617 and peg.4198 and peg.4534 and peg.5292 and peg.3648 and peg.5191 and peg.3652 and peg.4143 and peg.4433 and peg.4434 and peg.4435 and peg.105 and peg.106 and peg.107 and peg.108 and peg.109 and peg.110 and peg.111 and peg.112 and peg.113 and peg.114 and peg.115 and peg.116 and peg.117 and peg.118 and peg.119 and peg.120 and peg.121 and peg.122 and peg.123 and peg.124 and peg.125 and peg.83 and peg.85 and peg.4316 and peg.4318) or (peg.295 and peg.296 and peg.297 and peg.73 and peg.101 and peg.102 and peg.4448 and peg.4449 and peg.5159 and peg.2195 and peg.3120 and peg.4613 and peg.3636 and peg.4185 and peg.4537 and peg.59 and peg.3674 and peg.5311 and peg.130 and peg.131 and peg.132 and peg.134 and peg.3666 and peg.3730 and peg.11 and peg.368 and peg.5295 and peg.5297 and peg.3702 and peg.33 and peg.4277 and peg.4278 and peg.4263 and peg.94 and peg.95 and peg.96 and peg.4331 and peg.138 and peg.139 and peg.3617 and peg.4198 and peg.4534 and peg.5292 and peg.3648 and peg.5191 and peg.3652 and peg.4143 and peg.4433 and peg.4434 and peg.4435 and peg.105 and peg.106 and peg.107 and peg.108 and peg.109 and peg.110 and peg.111 and peg.112 and peg.113 and peg.114 and peg.115 and peg.116 and peg.117 and peg.118 and peg.119 and peg.120 and peg.121 and peg.122 and peg.123 and peg.124 and peg.125 and peg.83 and peg.85 and peg.4316 and peg.4318) or (peg.295 and peg.296 and peg.297 and peg.73 and peg.101 and peg.102 and peg.4448 and peg.4449 and peg.5159 and peg.4451 and peg.3120 and peg.4613 and peg.3636 and peg.4185 and peg.4537 and peg.59 and peg.3674 and peg.5311 and peg.130 and peg.131 and peg.132 and peg.134 and peg.3666 and peg.3730 and peg.11 and peg.368 and peg.5295 and peg.5297 and peg.3702 and peg.33 and peg.4277 and peg.4278 and peg.4263 and peg.94 and peg.95 and peg.96 and peg.4331 and peg.138 and peg.139 and peg.3617 and peg.4198 and peg.4534 and peg.5292 and peg.3648 and peg.5191 and peg.3652 and peg.4143 and peg.4433 and peg.4434 and peg.4435 and peg.105 and peg.106 and peg.107 and peg.108 and peg.109 and peg.110 and peg.111 and peg.112 and peg.113 and peg.114 and peg.115 and peg.116 and peg.117 and peg.118 and peg.119 and peg.120 and peg.121 and peg.122 and peg.123 and peg.124 and peg.125 and peg.83 and peg.85 and peg.4316 and peg.4318) or (peg.295 and peg.296 and peg.297 and peg.73 and peg.101 and peg.102 and peg.4448 and peg.4449 and peg.5159 and peg.2195 and peg.1093 and peg.4613 and peg.3636 and peg.4185 and peg.4918 and peg.59 and peg.3674 and peg.5311 and peg.130 and peg.131 and peg.132 and peg.134 and peg.3666 and peg.3730 and peg.11 and peg.368 and peg.5295 and peg.5297 and peg.3702 and peg.33 and peg.4277 and peg.4278 and peg.4263 and peg.94 and peg.95 and peg.96 and peg.4331 and peg.138 and peg.139 and peg.3617 and peg.4198 and peg.4534 and peg.5292 and peg.3648 and peg.5191 and peg.3652 and peg.4143 and peg.4433 and peg.4434 and peg.4435 and peg.105 and peg.106 and peg.107 and peg.108 and peg.109 and peg.110 and peg.111 and peg.112 and peg.113 and peg.114 and peg.115 and peg.116 and peg.117 and peg.118 and peg.119 and peg.120 and peg.121 and peg.122 and peg.123 and peg.124 and peg.125 and peg.83 and peg.85 and peg.4316 and peg.4318) or (peg.295 and peg.296 and peg.297 and peg.73 and peg.101 and peg.102 and peg.4448 and peg.4449 and peg.5159 and peg.4451 and peg.1093 and peg.4613 and peg.3636 and peg.4185 and peg.4918 and peg.59 and peg.3674 and peg.5311 and peg.130 and peg.131 and peg.132 and peg.134 and peg.3666 and peg.3730 and peg.11 and peg.368 and peg.5295 and peg.5297 and peg.3702 and peg.33 and peg.4277 and peg.4278 and peg.4263 and peg.94 and peg.95 and peg.96 and peg.4331 and peg.138 and peg.139 and peg.3617 and peg.4198 and peg.4534 and peg.5292 and peg.3648 and peg.5191 and peg.3652 and peg.4143 and peg.4433 and peg.4434 and peg.4435 and peg.105 and peg.106 and peg.107 and peg.108 and peg.109 and peg.110 and peg.111 and peg.112 and peg.113 and peg.114 and peg.115 and peg.116 and peg.117 and peg.118 and peg.119 and peg.120 and peg.121 and peg.122 and peg.123 and peg.124 and peg.125 and peg.83 and peg.85 and peg.4316 and peg.4318) or (peg.295 and peg.296 and peg.297 and peg.73 and peg.101 and peg.102 and peg.4448 and peg.4449 and peg.5159 and peg.2195 and peg.3120 and peg.4613 and peg.3636 and peg.4185 and peg.4918 and peg.59 and peg.3674 and peg.5311 and peg.130 and peg.131 and peg.132 and peg.134 and peg.3666 and peg.3730 and peg.11 and peg.368 and peg.5295 and peg.5297 and peg.3702 and peg.33 and peg.4277 and peg.4278 and peg.4263 and peg.94 and peg.95 and peg.96 and peg.4331 and peg.138 and peg.139 and peg.3617 and peg.4198 and peg.4534 and peg.5292 and peg.3648 and peg.5191 and peg.3652 and peg.4143 and peg.4433 and peg.4434 and peg.4435 and peg.105 and peg.106 and peg.107 and peg.108 and peg.109 and peg.110 and peg.111 and peg.112 and peg.113 and peg.114 and peg.115 and peg.116 and peg.117 and peg.118 and peg.119 and peg.120 and peg.121 and peg.122 and peg.123 and peg.124 and peg.125 and peg.83 and peg.85 and peg.4316 and peg.4318) or (peg.295 and peg.296 and peg.297 and peg.73 and peg.101 and peg.102 and peg.4448 and peg.4449 and peg.5159 and peg.4451 and peg.3120 and peg.4613 and peg.3636 and peg.4185 and peg.4918 and peg.59 and peg.3674 and peg.5311 and peg.130 and peg.131 and peg.132 and peg.134 and peg.3666 and peg.3730 and peg.11 and peg.368 and peg.5295 and peg.5297 and peg.3702 and peg.33 and peg.4277 and peg.4278 and peg.4263 and peg.94 and peg.95 and peg.96 and peg.4331 and peg.138 and peg.139 and peg.3617 and peg.4198 and peg.4534 and peg.5292 and peg.3648 and peg.5191 and peg.3652 and peg.4143 and peg.4433 and peg.4434 and peg.4435 and peg.105 and peg.106 and peg.107 and peg.108 and peg.109 and peg.110 and peg.111 and peg.112 and peg.113 and peg.114 and peg.115 and peg.116 and peg.117 and peg.118 and peg.119 and peg.120 and peg.121 and peg.122 and peg.123 and peg.124 and peg.125 and peg.83 and peg.85 and peg.4316 and peg.4318) or (peg.295 and peg.296 and peg.297 and peg.73 and peg.101 and peg.102 and peg.4448 and peg.4449 and peg.5159 and peg.2195 and peg.1093 and peg.4613 and peg.3636 and peg.4185 and peg.4537 and peg.59 and peg.3674 and peg.5311 and peg.130 and peg.131 and peg.132 and peg.134 and peg.3666 and peg.3730 and peg.11 and peg.3628 and peg.5295 and peg.5297 and peg.3702 and peg.33 and peg.4277 and peg.4278 and peg.4263 and peg.94 and peg.95 and peg.96 and peg.4331 and peg.138 and peg.139 and peg.3617 and peg.4198 and peg.4534 and peg.5292 and peg.3648 and peg.5191 and peg.3652 and peg.4143 and peg.4433 and peg.4434 and peg.4435 and peg.105 and peg.106 and peg.107 and peg.108 and peg.109 and peg.110 and peg.111 and peg.112 and peg.113 and peg.114 and peg.115 and peg.116 and peg.117 and peg.118 and peg.119 and peg.120 and peg.121 and peg.122 and peg.123 and peg.124 and peg.125 and peg.83 and peg.85 and peg.4316 and peg.4318) or (peg.295 and peg.296 and peg.297 and peg.73 and peg.101 and peg.102 and peg.4448 and peg.4449 and peg.5159 and peg.4451 and peg.1093 and peg.4613 and peg.3636 and peg.4185 and peg.4537 and peg.59 and peg.3674 and peg.5311 and peg.130 and peg.131 and peg.132 and peg.134 and peg.3666 and peg.3730 and peg.11 and peg.3628 and peg.5295 and peg.5297 and peg.3702 and peg.33 and peg.4277 and peg.4278 and peg.4263 and peg.94 and peg.95 and peg.96 and peg.4331 and peg.138 and peg.139 and peg.3617 and peg.4198 and peg.4534 and peg.5292 and peg.3648 and peg.5191 and peg.3652 and peg.4143 and peg.4433 and peg.4434 and peg.4435 and peg.105 and peg.106 and peg.107 and peg.108 and peg.109 and peg.110 and peg.111 and peg.112 and peg.113 and peg.114 and peg.115 and peg.116 and peg.117 and peg.118 and peg.119 and peg.120 and peg.121 and peg.122 and peg.123 and peg.124 and peg.125 and peg.83 and peg.85 and peg.4316 and peg.4318) or (peg.295 and peg.296 and peg.297 and peg.73 and peg.101 and peg.102 and peg.4448 and peg.4449 and peg.5159 and peg.2195 and peg.3120 and peg.4613 and peg.3636 and peg.4185 and peg.4537 and peg.59 and peg.3674 and peg.5311 and peg.130 and peg.131 and peg.132 and peg.134 and peg.3666 and peg.3730 and peg.11 and peg.3628 and peg.5295 and peg.5297 and peg.3702 and peg.33 and peg.4277 and peg.4278 and peg.4263 and peg.94 and peg.95 and peg.96 and peg.4331 and peg.138 and peg.139 and peg.3617 and peg.4198 and peg.4534 and peg.5292 and peg.3648 and peg.5191 and peg.3652 and peg.4143 and peg.4433 and peg.4434 and peg.4435 and peg.105 and peg.106 and peg.107 and peg.108 and peg.109 and peg.110 and peg.111 and peg.112 and peg.113 and peg.114 and peg.115 and peg.116 and peg.117 and peg.118 and peg.119 and peg.120 and peg.121 and peg.122 and peg.123 and peg.124 and peg.125 and peg.83 and peg.85 and peg.4316 and peg.4318) or (peg.295 and peg.296 and peg.297 and peg.73 and peg.101 and peg.102 and peg.4448 and peg.4449 and peg.5159 and peg.4451 and peg.3120 and peg.4613 and peg.3636 and peg.4185 and peg.4537 and peg.59 and peg.3674 and peg.5311 and peg.130 and peg.131 and peg.132 and peg.134 and peg.3666 and peg.3730 and peg.11 and peg.3628 and peg.5295 and peg.5297 and peg.3702 and peg.33 and peg.4277 and peg.4278 and peg.4263 and peg.94 and peg.95 and peg.96 and peg.4331 and peg.138 and peg.139 and peg.3617 and peg.4198 and peg.4534 and peg.5292 and peg.3648 and peg.5191 and peg.3652 and peg.4143 and peg.4433 and peg.4434 and peg.4435 and peg.105 and peg.106 and peg.107 and peg.108 and peg.109 and peg.110 and peg.111 and peg.112 and peg.113 and peg.114 and peg.115 and peg.116 and peg.117 and peg.118 and peg.119 and peg.120 and peg.121 and peg.122 and peg.123 and peg.124 and peg.125 and peg.83 and peg.85 and peg.4316 and peg.4318) or (peg.295 and peg.296 and peg.297 and peg.73 and peg.101 and peg.102 and peg.4448 and peg.4449 and peg.5159 and peg.2195 and peg.1093 and peg.4613 and peg.3636 and peg.4185 and peg.4918 and peg.59 and peg.3674 and peg.5311 and peg.130 and peg.131 and peg.132 and peg.134 and peg.3666 and peg.3730 and peg.11 and peg.3628 and peg.5295 and peg.5297 and peg.3702 and peg.33 and peg.4277 and peg.4278 and peg.4263 and peg.94 and peg.95 and peg.96 and peg.4331 and peg.138 and peg.139 and peg.3617 and peg.4198 and peg.4534 and peg.5292 and peg.3648 and peg.5191 and peg.3652 and peg.4143 and peg.4433 and peg.4434 and peg.4435 and peg.105 and peg.106 and peg.107 and peg.108 and peg.109 and peg.110 and peg.111 and peg.112 and peg.113 and peg.114 and peg.115 and peg.116 and peg.117 and peg.118 and peg.119 and peg.120 and peg.121 and peg.122 and peg.123 and peg.124 and peg.125 and peg.83 and peg.85 and peg.4316 and peg.4318) or (peg.295 and peg.296 and peg.297 and peg.73 and peg.101 and peg.102 and peg.4448 and peg.4449 and peg.5159 and peg.4451 and peg.1093 and peg.4613 and peg.3636 and peg.4185 and peg.4918 and peg.59 and peg.3674 and peg.5311 and peg.130 and peg.131 and peg.132 and peg.134 and peg.3666 and peg.3730 and peg.11 and peg.3628 and peg.5295 and peg.5297 and peg.3702 and peg.33 and peg.4277 and peg.4278 and peg.4263 and peg.94 and peg.95 and peg.96 and peg.4331 and peg.138 and peg.139 and peg.3617 and peg.4198 and peg.4534 and peg.5292 and peg.3648 and peg.5191 and peg.3652 and peg.4143 and peg.4433 and peg.4434 and peg.4435 and peg.105 and peg.106 and peg.107 and peg.108 and peg.109 and peg.110 and peg.111 and peg.112 and peg.113 and peg.114 and peg.115 and peg.116 and peg.117 and peg.118 and peg.119 and peg.120 and peg.121 and peg.122 and peg.123 and peg.124 and peg.125 and peg.83 and peg.85 and peg.4316 and peg.4318) or (peg.295 and peg.296 and peg.297 and peg.73 and peg.101 and peg.102 and peg.4448 and peg.4449 and peg.5159 and peg.2195 and peg.3120 and peg.4613 and peg.3636 and peg.4185 and peg.4918 and peg.59 and peg.3674 and peg.5311 and peg.130 and peg.131 and peg.132 and peg.134 and peg.3666 and peg.3730 and peg.11 and peg.3628 and peg.5295 and peg.5297 and peg.3702 and peg.33 and peg.4277 and peg.4278 and peg.4263 and peg.94 and peg.95 and peg.96 and peg.4331 and peg.138 and peg.139 and peg.3617 and peg.4198 and peg.4534 and peg.5292 and peg.3648 and peg.5191 and peg.3652 and peg.4143 and peg.4433 and peg.4434 and peg.4435 and peg.105 and peg.106 and peg.107 and peg.108 and peg.109 and peg.110 and peg.111 and peg.112 and peg.113 and peg.114 and peg.115 and peg.116 and peg.117 and peg.118 and peg.119 and peg.120 and peg.121 and peg.122 and peg.123 and peg.124 and peg.125 and peg.83 and peg.85 and peg.4316 and peg.4318) or (peg.295 and peg.296 and peg.297 and peg.73 and peg.101 and peg.102 and peg.4448 and peg.4449 and peg.5159 and peg.4451 and peg.3120 and peg.4613 and peg.3636 and peg.4185 and peg.4918 and peg.59 and peg.3674 and peg.5311 and peg.130 and peg.131 and peg.132 and peg.134 and peg.3666 and peg.3730 and peg.11 and peg.3628 and peg.5295 and peg.5297 and peg.3702 and peg.33 and peg.4277 and peg.4278 and peg.4263 and peg.94 and peg.95 and peg.96 and peg.4331 and peg.138 and peg.139 and peg.3617 and peg.4198 and peg.4534 and peg.5292 and peg.3648 and peg.5191 and peg.3652 and peg.4143 and peg.4433 and peg.4434 and peg.4435 and peg.105 and peg.106 and peg.107 and peg.108 and peg.109 and peg.110 and peg.111 and peg.112 and peg.113 and peg.114 and peg.115 and peg.116 and peg.117 and peg.118 and peg.119 and peg.120 and peg.121 and peg.122 and peg.123 and peg.124 and peg.125 and peg.83 and peg.85 and peg.4316 and peg.4318) or (peg.295 and peg.296 and peg.297 and peg.73 and peg.101 and peg.102 and peg.4448 and peg.4449 and peg.5159 and peg.2195 and peg.1093 and peg.4613 and peg.3636 and peg.4185 and peg.4537 and peg.59 and peg.3674 and peg.5311 and peg.130 and peg.131 and peg.132 and peg.134 and peg.3666 and peg.3730 and peg.11 and peg.368 and peg.5295 and peg.5297 and peg.2002 and peg.33 and peg.2006 and peg.4263 and peg.94 and peg.95 and peg.96 and peg.4331 and peg.138 and peg.139 and peg.3617 and peg.4198 and peg.4534 and peg.5292 and peg.3648 and peg.1996 and peg.3652 and peg.4220 and peg.4433 and peg.4434 and peg.4435 and peg.105 and peg.106 and peg.107 and peg.108 and peg.109 and peg.110 and peg.111 and peg.112 and peg.113 and peg.114 and peg.115 and peg.116 and peg.117 and peg.118 and peg.119 and peg.120 and peg.121 and peg.122 and peg.123 and peg.124 and peg.125 and peg.83 and peg.85 and peg.4316 and peg.4318) or (peg.295 and peg.296 and peg.297 and peg.73 and peg.101 and peg.102 and peg.4448 and peg.4449 and peg.5159 and peg.4451 and peg.1093 and peg.4613 and peg.3636 and peg.4185 and peg.4537 and peg.59 and peg.3674 and peg.5311 and peg.130 and peg.131 and peg.132 and peg.134 and peg.3666 and peg.3730 and peg.11 and peg.368 and peg.5295 and peg.5297 and peg.2002 and peg.33 and peg.2006 and peg.4263 and peg.94 and peg.95 and peg.96 and peg.4331 and peg.138 and peg.139 and peg.3617 and peg.4198 and peg.4534 and peg.5292 and peg.3648 and peg.1996 and peg.3652 and peg.4220 and peg.4433 and peg.4434 and peg.4435 and peg.105 and peg.106 and peg.107 and peg.108 and peg.109 and peg.110 and peg.111 and peg.112 and peg.113 and peg.114 and peg.115 and peg.116 and peg.117 and peg.118 and peg.119 and peg.120 and peg.121 and peg.122 and peg.123 and peg.124 and peg.125 and peg.83 and peg.85 and peg.4316 and peg.4318) or (peg.295 and peg.296 and peg.297 and peg.73 and peg.101 and peg.102 and peg.4448 and peg.4449 and peg.5159 and peg.2195 and peg.3120 and peg.4613 and peg.3636 and peg.4185 and peg.4537 and peg.59 and peg.3674 and peg.5311 and peg.130 and peg.131 and peg.132 and peg.134 and peg.3666 and peg.3730 and peg.11 and peg.368 and peg.5295 and peg.5297 and peg.2002 and peg.33 and peg.2006 and peg.4263 and peg.94 and peg.95 and peg.96 and peg.4331 and peg.138 and peg.139 and peg.3617 and peg.4198 and peg.4534 and peg.5292 and peg.3648 and peg.1996 and peg.3652 and peg.4220 and peg.4433 and peg.4434 and peg.4435 and peg.105 and peg.106 and peg.107 and peg.108 and peg.109 and peg.110 and peg.111 and peg.112 and peg.113 and peg.114 and peg.115 and peg.116 and peg.117 and peg.118 and peg.119 and peg.120 and peg.121 and peg.122 and peg.123 and peg.124 and peg.125 and peg.83 and peg.85 and peg.4316 and peg.4318) or (peg.295 and peg.296 and peg.297 and peg.73 and peg.101 and peg.102 and peg.4448 and peg.4449 and peg.5159 and peg.4451 and peg.3120 and peg.4613 and peg.3636 and peg.4185 and peg.4537 and peg.59 and peg.3674 and peg.5311 and peg.130 and peg.131 and peg.132 and peg.134 and peg.3666 and peg.3730 and peg.11 and peg.368 and peg.5295 and peg.5297 and peg.2002 and peg.33 and peg.2006 and peg.4263 and peg.94 and peg.95 and peg.96 and peg.4331 and peg.138 and peg.139 and peg.3617 and peg.4198 and peg.4534 and peg.5292 and peg.3648 and peg.1996 and peg.3652 and peg.4220 and peg.4433 and peg.4434 and peg.4435 and peg.105 and peg.106 and peg.107 and peg.108 and peg.109 and peg.110 and peg.111 and peg.112 and peg.113 and peg.114 and peg.115 and peg.116 and peg.117 and peg.118 and peg.119 and peg.120 and peg.121 and peg.122 and peg.123 and peg.124 and peg.125 and peg.83 and peg.85 and peg.4316 and peg.4318) or (peg.295 and peg.296 and peg.297 and peg.73 and peg.101 and peg.102 and peg.4448 and peg.4449 and peg.5159 and peg.2195 and peg.1093 and peg.4613 and peg.3636 and peg.4185 and peg.4918 and peg.59 and peg.3674 and peg.5311 and peg.130 and peg.131 and peg.132 and peg.134 and peg.3666 and peg.3730 and peg.11 and peg.368 and peg.5295 and peg.5297 and peg.2002 and peg.33 and peg.2006 and peg.4263 and peg.94 and peg.95 and peg.96 and peg.4331 and peg.138 and peg.139 and peg.3617 and peg.4198 and peg.4534 and peg.5292 and peg.3648 and peg.1996 and peg.3652 and peg.4220 and peg.4433 and peg.4434 and peg.4435 and peg.105 and peg.106 and peg.107 and peg.108 and peg.109 and peg.110 and peg.111 and peg.112 and peg.113 and peg.114 and peg.115 and peg.116 and peg.117 and peg.118 and peg.119 and peg.120 and peg.121 and peg.122 and peg.123 and peg.124 and peg.125 and peg.83 and peg.85 and peg.4316 and peg.4318) or (peg.295 and peg.296 and peg.297 and peg.73 and peg.101 and peg.102 and peg.4448 and peg.4449 and peg.5159 and peg.4451 and peg.1093 and peg.4613 and peg.3636 and peg.4185 and peg.4918 and peg.59 and peg.3674 and peg.5311 and peg.130 and peg.131 and peg.132 and

Subsystem: Macromolecule biosynthesis